Metabolism of xenobiotics by cytochrome P450 in Francisella tularensis subsp. tularensis SCHU S4
Subsystem of 177416.18 (emmamglass/PATHGENN), a genome-scale metabolic model of Francisella tularensis subsp. tularensis SCHU S4. It holds 24 reactions and 5 genes.
The model file names no subsystems; reactions are grouped by the subsystem or pathway that their identifiers have in BiGG, VMH, KEGG or MetaCyc, so a group may be only a fragment of its pathway.
Identifiers like ftq:RO31_1018 are KEGG genes, often of other species, which seem to stand in for this genome's matching genes.

1. Trichloroethanol:NAD+ oxidoreductase (rxn32682_c), EC 1.1.1.1
   Chloral hydrate + NADH + H+ <-> Trichloroethanol + H2O + NAD  (cytosol)
   Genes: ftq:RO31_1018 or ftm:FTM_0472

2. glutathione-S-transferase (rxn16246_c), EC 2.5.1.18
   2,3-Epoxyaflatoxin B1 + GSH <-> Aflatoxin B1exo-8,9-epoxide-GSH  (cytosol)
   Genes: calo:Cal7507_4477 or osg:BST96_19545

3. 1,1-Dichloroethylene-Epoxide:Glutathione S-(Chloroepoxyethyl)Transferase [2-(S-Glutathionyl)Acetyl-Chloride-Forming] (rxn04895_c), EC 2.5.1.18
   2,2-Dichlorooxirane + GSH <-> 2-(S-Glutathionyl)acetyl chloride + Cl- + H+  (cytosol)
   Genes: calo:Cal7507_4477 or osg:BST96_19545

4. Trichloroethene:Glutathione S-(1,2-Dichlorovinyl)Transferase (rxn04903_c), EC 2.5.1.18
   TCE + GSH <-> DCVG + H+ + Cl-  (cytosol)
   Genes: calo:Cal7507_4477 or osg:BST96_19545

5. 2-(S-Glutathionyl)Acetyl-Chloride:Glutathione 2-(S-Glutathionyl)Acetyltransferase (rxn07181_c), EC 2.5.1.18
   GSH + 2-(S-Glutathionyl)acetyl chloride <-> 2-(S-Glutathionyl)acetyl glutathione + H+ + Cl-  (cytosol)
   Genes: calo:Cal7507_4477 or osg:BST96_19545

6. Chloroacetyl-Chloride:Glutathione S-Chloroacetyltransferase (rxn04896_c), EC 2.5.1.18
   Chloroacetyl chloride + GSH <-> S-(2-Chloroacetyl)glutathione + H+ + Cl-  (cytosol)
   Genes: calo:Cal7507_4477 or osg:BST96_19545

7. 1-Nitro-5-Hydroxy-6-Glutathionyl-5,6-Dihydronaphthalene Glutathione-Lyase (Epoxide-Forming) (rxn04832_c), EC 2.5.1.18
   1-Nitronaphthalene-5,6-oxide + GSH <-> 1-Nitro-5-hydroxy-6-glutathionyl-5,6-dihydronaphthalene  (cytosol)
   Genes: calo:Cal7507_4477 or osg:BST96_19545

8. 1-Nitro-7-Hydroxy-8-Glutathionyl-7,8-Dihydronaphthalene Glutathione-Lyase (Epoxide-Forming) (rxn04830_c), EC 2.5.1.18
   1-Nitronaphthalene-7,8-oxide + GSH <-> 1-Nitro-7-hydroxy-8-glutathionyl-7,8-dihydronaphthalene  (cytosol)
   Genes: calo:Cal7507_4477 or osg:BST96_19545

9. 2,3-Dihydro-2-S-Glutathionyl-3-Hydroxy Bromobenzene Glutathione-Lyase (Epoxide-Forming) (rxn04873_c), EC 2.5.1.18
   Bromobenzene-2,3-oxide + GSH <-> 2,3-Dihydro-2-S-glutathionyl-3-hydroxy bromobenzene  (cytosol)
   Genes: calo:Cal7507_4477 or osg:BST96_19545

10. 7,8-dihydro-7-hydroxy-8-S-glutathionyl-benzo[a]pyrene hydrolase (rxn15652_c), EC 2.5.1.18
   Benzo[a]pyrene-cis-7,8-dihydrodiol + GSH <-> 7,8-Dihydro-7-hydroxy-8-S-glutathionyl-benzo[a]pyrene + H2O  (cytosol)
   Genes: calo:Cal7507_4477 or osg:BST96_19545

11. (1S)-Hydroxy-(2S)-Glutathionyl-1,2-Dihydronaphthalene Glutathione-Lyase (Epoxide-Forming) (rxn04811_c), EC 2.5.1.18
   (1S,2R)-Naphthalene epoxide + GSH <-> (1S)-Hydroxy-(2S)-glutathionyl-1,2-dihydronaphthalene  (cytosol)
   Genes: calo:Cal7507_4477 or osg:BST96_19545

12. S-(2,2-Dichloro-1-Hydroxy)Ethyl-Glutathione 2,2-Dichloroacetaldehyde-Lyase (Glutathione-Forming) (rxn04894_c), EC 2.5.1.18
   2,2-Dichloroacetaldehyde + GSH <-> S-(2,2-Dichloro-1-hydroxy)ethyl glutathione  (cytosol)
   Genes: calo:Cal7507_4477 or osg:BST96_19545

13. 4,5-Dihydro-4-Hydroxy-5-S-Glutathionyl-Benzo[A]Pyrene Glutathione-Lyase (Epoxide-Forming) (rxn04886_c), EC 2.5.1.18
   Benzo[a]pyrene-4,5-oxide + GSH <-> 4,5-Dihydro-4-hydroxy-5-S-glutathionyl-benzo[a]pyrene  (cytosol)
   Genes: calo:Cal7507_4477 or osg:BST96_19545

14. 2-Bromoacetaldehyde:Glutathione S-(Formylmethyl)Transferase (rxn31883_c), EC 2.5.1.18
   2-Bromoacetaldehyde + GSH <-> HBr + S-(Formylmethyl)glutathione + H+  (cytosol)
   Genes: calo:Cal7507_4477 or osg:BST96_19545

15. 1,2-Dibromoethane:Glutathione Ethylenetransferase (rxn32152_c), EC 2.5.1.18
   1,2-Dibromoethane + GSH <-> Glutathione episulfonium ion + H+ + 2 HBr  (cytosol)
   Genes: calo:Cal7507_4477 or osg:BST96_19545

16. (1R)-Glutathionyl-(2R)-Hydroxy-1,2-Dihydronaphthalene Glutathione-Lyase (Epoxide-Forming) (rxn04810_c), EC 2.5.1.18
   GSH + (1S,2R)-Naphthalene epoxide <-> (1R)-Glutathionyl-(2R)-hydroxy-1,2-dihydronaphthalene  (cytosol)
   Genes: calo:Cal7507_4477 or osg:BST96_19545

17. 3,4-Dihydro-3-Hydroxy-4-S-Glutathionyl Bromobenzene Glutathione-Lyase (Epoxide-Forming) (rxn04872_c), EC 2.5.1.18
   Bromobenzene-3,4-oxide + GSH <-> 3,4-Dihydro-3-hydroxy-4-S-glutathionyl bromobenzene  (cytosol)
   Genes: calo:Cal7507_4477 or osg:BST96_19545

18. 1-Nitro-5-Glutathionyl-6-Hydroxy-5,6-Dihydronaphthalene Glutathione-Lyase (Epoxide-Forming) (rxn04833_c), EC 2.5.1.18
   GSH + 1-Nitronaphthalene-5,6-oxide <-> 1-Nitro-5-glutathionyl-6-hydroxy-5,6-dihydronaphthalene  (cytosol)
   Genes: calo:Cal7507_4477 or osg:BST96_19545

19. (1R)-Hydroxy-(2R)-Glutathionyl-1,2-Dihydronaphthalene Glutathione-Lyase (Epoxide-Forming) (rxn04809_c), EC 2.5.1.18
   (1R,2S)-Naphthalene epoxide + GSH <-> (1R)-Hydroxy-(2R)-glutathionyl-1,2-dihydronaphthalene  (cytosol)
   Genes: calo:Cal7507_4477 or osg:BST96_19545

20. 1-Nitro-7-Glutathionyl-8-Hydroxy-7,8-Dihydronaphthalene Glutathione-Lyase (Epoxide-Forming) (rxn04831_c), EC 2.5.1.18
   GSH + 1-Nitronaphthalene-7,8-oxide <-> 1-Nitro-7-glutathionyl-8-hydroxy-7,8-dihydronaphthalene  (cytosol)
   Genes: calo:Cal7507_4477 or osg:BST96_19545

21. R09415 (rxn16252_c)
   6-[2,3-Dihydroxy-1-(hydroxymethyl)propyl]-1,2-dihydro-7-hydroxy-9-methoxy-cyclopenta[c][1]benzopyran-3,4-dione -> 2 H+ + alpha-(1,2-Dihydroxyethyl)-1,2,3,4-tetrahydro-7-hydroxy-9-methoxy-3,4-dioxocyclopenta[c][1]benzopyran-6-acetaldehyde  (cytosol)
   Genes: mbj:KQ51_00727

22. R09413 (rxn16250_c)
   alpha-(1,2-Dihydroxyethyl)-1,2,3,4-tetrahydro-7-hydroxy-9-methoxy-3,4-dioxocyclopenta[c][1]benzopyran-6-acetaldehyde -> 2 H+ + Aflatoxin B1 dialdehyde  (cytosol)
   Genes: mbj:KQ51_00727

23. R09414 (rxn16251_c)
   6-[2,3-Dihydroxy-1-(hydroxymethyl)propyl]-1,2-dihydro-7-hydroxy-9-methoxy-cyclopenta[c][1]benzopyran-3,4-dione -> 2 H+ + 1,2,3,4-Tetrahydro-alpha,7-dihydroxy-beta-(hydroxymethyl)-9-methoxy-3,4-dioxocyclopenta[c][1]benzopyran-6-propanal  (cytosol)
   Genes: mbj:KQ51_00727

24. R09412 (rxn16249_c)
   1,2,3,4-Tetrahydro-alpha,7-dihydroxy-beta-(hydroxymethyl)-9-methoxy-3,4-dioxocyclopenta[c][1]benzopyran-6-propanal -> Aflatoxin B1 dialdehyde + 2 H+  (cytosol)
   Genes: mbj:KQ51_00727

Genes: ftq:RO31_1018, ftm:FTM_0472, calo:Cal7507_4477, osg:BST96_19545, mbj:KQ51_00727